Organism: Homo sapiens
Category: Metabolic

## Summary
A triglyceride (TG, triacylglycerol, TAG, or triacylglyceride) is an ester derived from glycerol and three fatty acids. Triglycerides are the main constituents of body fat in humans and other animals, as well as vegetable fat. They are also present in the blood to enable the bidirectional transference of adipose fat and blood glucose from the liver, and are a major component of human skin oils. (Wikipedia) De novo biosynthesis of triglycerides is also known as the phosphatidic acid pathway, and it is mainly associated with the liver and adipose tissue. All membrane-localized enzymes are coloured dark green in the image. First, dihydroxyacetone phosphate (or glycerone phosphate) from glycolysis is used by the cytosolic enzyme glycerol-3-phosphate dehydrogenase [NAD(+)] to synthesize sn-glycerol 3-phosphate. Second, the mitochondrial outer membrane enzyme glycerol-3-phosphate acyltransferase esterifies an acyl-group to the sn-1 position of sn-glycerol 3-phosphate to form 1-acyl-sn-glycerol 3-phosphate (lysophosphatidic acid or LPA). The next three steps are localized to the endoplasmic reticulum membrane. The enzyme 1-acyl-sn-glycerol-3-phosphate acyltransferase converts LPA into phosphatidic acid (1,2-diacyl-sn-glycerol 3-phosphate) by esterifying an acyl-group to the sn-2 position of the glycerol backbone. Next, magnesium-dependent phosphatidate phosphatase catalyzes the conversion of phosphatidic acid into diacylglycerol. Last, the enzyme diacylglycerol O-acyltransferase synthesizes triacylglycerol from diacylglycerol and a fatty acyl-CoA.

## Reactions
1. NADH + Dihydroxyacetone phosphate + Hydrogen Ion => NAD + Glycerol 3-phosphate; enzyme: Glycerol-3-phosphate dehydrogenase [NAD(+)], cytoplasmic (GPD1)
2. Stearoyl-CoA + Glycerol 3-phosphate => Coenzyme A + LPA(18:0/0:0); enzyme: Glycerol-3-phosphate acyltransferase 1, mitochondrial (GPAM)
3. LPA(18:0/0:0) + Dihomo-gamma-Linolenoyl-CoA => Coenzyme A + PA(18:0/20:3(8Z,11Z,14Z)); enzyme: 1-acyl-sn-glycerol-3-phosphate acyltransferase alpha (AGPAT1)
4. Water + PA(18:0/20:3(8Z,11Z,14Z)) => DG(18:0/20:3(8Z,11Z,14Z)/0:0) + Phosphate; enzyme: Phosphatidate phosphatase LPIN1 (LPIN1)
5. DG(18:0/20:3(8Z,11Z,14Z)/0:0) + Erucoyl-CoA => Coenzyme A + TG(18:0/20:3(8Z,11Z,14Z)/22:1(13Z)); enzyme: Diacylglycerol O-acyltransferase 1 (DGAT1)

## Linked pathways
Glycolysis via Dihydroxyacetone phosphate

## Proteins
Glycerol-3-phosphate acyltransferase 1, mitochondrial (GPAM, Q9HCL2); Glycerol-3-phosphate dehydrogenase [NAD(+)], cytoplasmic (GPD1, P21695); 1-acyl-sn-glycerol-3-phosphate acyltransferase alpha (AGPAT1, Q99943); Diacylglycerol O-acyltransferase 1 (DGAT1, O75907); Phosphatidate phosphatase LPIN1 (LPIN1, Q14693)

## Metabolites
Coenzyme A; DG(18:0/20:3(8Z,11Z,14Z)/0:0); Dihomo-gamma-Linolenoyl-CoA; Dihydroxyacetone phosphate; Erucoyl-CoA; Glycerol 3-phosphate; Hydrogen Ion; LPA(18:0/0:0); NAD; NADH; PA(18:0/20:3(8Z,11Z,14Z)); Phosphate; Stearoyl-CoA; TG(18:0/20:3(8Z,11Z,14Z)/22:1(13Z)); Water

## References
PMID 18238778, PMID 21873652, PMID 16214399, PMID 8944226, PMID 24549054, PMID 7772607, PMID 14702039, PMID 17974005

Pathway: De Novo Triacylglycerol Biosynthesis TG(18:0/20:3(8Z,11Z,14Z)/22:1(13Z)) (SMP0033007, PW033909)